Path2Models BMID000000142757: Ubiquinone and other terpenoid-quinone biosynthesis
Organism: Rickettsia prowazekii str. NMRC Madrid E
19 reactions and 9 genes.
The model assigns no subsystems; reactions are grouped by the KEGG pathway of their KEGG reaction, so a group may be only a fragment of its pathway. Arrows are two-way because the pipeline did not curate directions.

- H(+) + 2-methoxy-6-(all-trans-octaprenyl)phenol + S-adenosyl-L-homocysteine <=> S-adenosyl-L-methionine + 3-(all-trans-octaprenyl)benzene-1,2-diol in the intracellular. S-adenosyl-L-methionine:3-(all-trans-octaprenyl)benzene-1,2-diol 2-O-methyltransferase (EC 2.1.1.222, 2.1.1.64), encoded by H374_4330.
- 3-(all-trans-octaprenyl)benzene-1,2-diol + H2O + NADP(+) <=> H(+) + 2-octaprenylphenol + dioxygen + NADPH in the intracellular. R04987 (EC 1.14.13.-), encoded by H374_3750.
- H(+) + 4-hydroxy-3-octaprenylbenzoate <=> CO(2) + 2-octaprenylphenol in the intracellular. 3-octaprenyl-4-hydroxybenzoate carboxy-lyase (EC 4.1.1.-), encoded by H374_2250 or H374_5250.
- H(+) + 4-Hydroxy-3-polyprenylbenzoate <=> CO(2) + 2-Polyprenylphenol in the intracellular. 4-hydroxy-3-polyprenylbenzoate carboxy-lyase (EC 4.1.1.-), encoded by H374_2250 or H374_5250.
- H2O + NADP(+) + 2-Polyprenyl-6-hydroxyphenol <=> H(+) + dioxygen + 2-Polyprenylphenol + NADPH in the intracellular. 2-polyprenylphenol,NADPH:oxygen oxidoreductase (6-hydroxylating), encoded by H374_3750.
- H2O + NADP(+) + 2-Polyprenyl-3-methyl-5-hydroxy-6-methoxy-1,4-benzoquinone <=> H(+) + dioxygen + NADPH + 2-Polyprenyl-3-methyl-6-methoxy-1,4-benzoquinone in the intracellular. R08775 (EC 1.14.13.-), encoded by H374_9040.
- S-adenosyl-L-homocysteine + 2-Polyprenyl-3-methyl-6-methoxy-1,4-benzoquinone <=> S-adenosyl-L-methionine + 2-Polyprenyl-6-methoxy-1,4-benzoquinone in the intracellular. R08774 (EC 2.1.1.201), encoded by H374_3740.
- H2O + 2-Polyprenyl-6-methoxy-1,4-benzoquinone <=> dioxygen + 2-Polyprenyl-6-methoxyphenol in the intracellular. R08773 (EC 1.14.13.-), encoded by H374_5050.
- H(+) + S-adenosyl-L-homocysteine + 2-Polyprenyl-6-methoxyphenol <=> S-adenosyl-L-methionine + 2-Polyprenyl-6-hydroxyphenol in the intracellular. S-adenosyl-L-methionine:3-polyprenylcatechol 1-O-methyltransferase (EC 2.1.1.222), encoded by H374_4330.
- S-adenosyl-L-homocysteine + Ubiquinone <=> S-adenosyl-L-methionine + 2-Polyprenyl-3-methyl-5-hydroxy-6-methoxy-1,4-benzoquinone in the intracellular. R08781 (EC 2.1.1.114, 2.1.1.64), encoded by H374_4330.
- H(+) + S-adenosyl-L-homocysteine + Ubiquinone-8 <=> S-adenosyl-L-methionine + 5-hydroxy-6-methoxy-3-methyl-2-octaprenyl-1,4-benzoquinone in the intracellular. R05614 (EC 2.1.1.64), encoded by H374_4330.
- H(+) + Phylloquinone + S-adenosyl-L-homocysteine <=> S-adenosyl-L-methionine + demethylphylloquinone in the intracellular. R06859 (EC 2.1.1.163), encoded by H374_3740.
- H(+) + S-adenosyl-L-homocysteine + Menaquinone <=> S-adenosyl-L-methionine + 2-Demethylmenaquinone in the intracellular. S-adenosyl-L-methione:demethylmenaquinone methyltransferase (EC 2.1.1.163), encoded by H374_3740.
- H(+) + S-adenosyl-L-homocysteine + 2-Octaprenyl-3-methyl-6-methoxy-1,4-benzoquinone <=> S-adenosyl-L-methionine + 6-methoxy-2-octaprenyl-1,4-benzoquinone in the intracellular. methyltransferase (EC 2.1.1.163, 2.1.1.201), encoded by H374_3740.
- 2-methoxy-6-(all-trans-octaprenyl)phenol + dioxygen + NADPH <=> 6-methoxy-2-octaprenyl-1,4-benzoquinone + H2O + NADP(+) in the intracellular. R04989 (EC 1.14.13.-), encoded by H374_5050.
- H(+) + H2O + NADP(+) + 2-Hexaprenyl-3-methyl-5-hydroxy-6-methoxy-1,4-benzoquinone <=> H(+) + dioxygen + NADPH + 2-Hexaprenyl-3-methyl-6-methoxy-1,4-benzoquinone in the intracellular. R04984 (EC 1.14.13.-), encoded by H374_9040.
- 2-oxoglutarate + L-tyrosine zwitterion <=> 3-(4-hydroxyphenyl)pyruvate + L-glutamate in the intracellular. L-tyrosine:2-oxoglutarate aminotransferase (EC 2.6.1.1, 2.6.1.5, 2.6.1.57, 2.6.1.9), encoded by H374_660.
- H(+) + diphosphate(3-) + 4-Hydroxy-3-polyprenylbenzoate <=> 4-hydroxybenzoate + all-trans-Polyprenyl diphosphate in the intracellular. Polyisopentenylpyrolinate:4-hydroxybenzoate nonaprenyltransferase (EC 2.5.1.-, 2.5.1.39), encoded by H374_3680.
- 4-hydroxybenzoate + all-trans-Octaprenyl diphosphate <=> diphosphate(3-) + 4-hydroxy-3-octaprenylbenzoate in the intracellular. all-trans-octaprenyl-diphosphate:4-hydroxybenzoate 3-octaprenyltransferase (EC 2.5.1.-, 2.5.1.39), encoded by H374_3680.